One subsystem of AGORA2 Salmonella enterica subsp enterica serovar Thompson str 2010K 1863, a genome-scale metabolic model of Salmonella enterica subsp enterica serovar Thompson str 2010K 1863, version 2.01: 3 reactions and 2 genes.

reaction | equation | compartment | EC | gene rule | PMID
nitric oxide dioxygenase | Nicotinamide adenine dinucleotide - reduced + 2 Nitric oxide + 2 O2 → proton + Nicotinamide adenine dinucleotide + 2 Nitrate | cytosol | 1.14.12.17 | 1235460.3.2858_88.peg | -
nitric oxide dioxygenase | Nicotinamide adenine dinucleotide phosphate - reduced + 2 Nitric oxide + 2 O2 → proton + Nicotinamide adenine dinucleotide phosphate + 2 Nitrate | cytosol | 1.14.12.17 | 1235460.3.2858_88.peg | -
Ureidoglycolate hydrolase | Water + 2 proton + (-)-Ureidoglycolate → Carbon dioxide + glyoxylate + 2 Ammonium | cytosol | 3.5.3.19 | C764_RS0101485 | -

Subsystem: Nitrogen metabolism